Model Exported from COBRA Toolbox (anvasquezre/cobrapy_pipeline): Reactions with no subsystem
Organism: an organism or community that the file does not name
71 reactions.

1. Carbamyl Synthesis
   ATP + CO2 + Ammonium → ADP + carp  (cytoplasm)

2. Arginine Synthesis
   Acetyl-CoA + L-Aspartate + 4 ATP + carp + 2 L-Glutamate + H+ + NADPH → Acetate + 4 ADP + 2-Oxoglutarate + L-Arginine + CoA + Fumarate + NADP+  (cytoplasm)

3. Aspartate Synthesis
   L-Glutamate + Oxaloacetate ⇌ 2-Oxoglutarate + L-Aspartate  (cytoplasm)

4. Alanine Synthesis
   L-Glutamate + Pyruvate ⇌ 2-Oxoglutarate + L-Alanine  (cytoplasm)

5. Valine Synthesis
   aki + L-Glutamate ⇌ 2-Oxoglutarate + L-Valine  (cytoplasm)

6. IPA production
   2-Oxoglutarate + tryp__L ⇌ L-Glutamate + ipa  (cytoplasm)

7. Proline Synthesis
   ATP + L-Glutamate + 2 H+ + 2 NADPH → ADP + 2 NADP+ + Phosphate + L-Proline  (cytoplasm)

8. AM Synthesis
   0.096 L-Alanine + 0.055 L-Arginine + 0.045 L-Asparagine + 0.045 L-Aspartate + 0.017 L-Cysteine + 0.049 L-Glutamine + 0.049 L-Glutamate + 0.115 gly__L + 0.018 L-Histidine + 0.054 ileu__L + 0.084 L-Leucine + 0.064 L-Lysine + 0.029 L-Methionine + 0.035 phen__L + 0.041 L-Proline + 0.04 L-Serine + 0.047 L-Threonine + 0.011 tryp__L + 0.026 L-Tyrosine + 0.079 L-Valine ⇌ am__L  (cytoplasm)

9. Lysine Synthesis
   Acetyl-CoA + 3 ATP + 2 L-Glutamate → 3 ADP + 2-Oxoglutarate + CO2 + CoA + L-Lysine  (cytoplasm)

10. Serine Synthesis
   3-Phospho-D-glycerate + L-Glutamate + NADP+ → 2-Oxoglutarate + H+ + NADPH + L-Serine  (cytoplasm)

11. Glycine Synthesis
   L-Serine + 5,6,7,8-Tetrahydrofolate ⇌ gly__L + 5,10-Methenyltetrahydrofolate  (cytoplasm)

12. IMP Synthesis
   L-Aspartate + 4 ATP + CO2 + 2 fthf + 2 L-Glutamine + gly__L + 5-Phospho-alpha-D-ribose 1-diphosphate → 4 ADP + Fumarate + 2 L-Glutamate + IMP C10H11N4O8P + 2 5,6,7,8-Tetrahydrofolate  (cytoplasm)

13. Isoleusine Synthesis
   L-Glutamate + H+ + NADPH + Pyruvate + L-Threonine → 2-Oxoglutarate + CO2 + ileu__L + NADP+ + Ammonium  (cytoplasm)

14. Leusine Synthesis
   Acetyl-CoA + aki + ATP + L-Glutamate + NADP+ → ADP + 2-Oxoglutarate + CO2 + CoA + H+ + L-Leucine + NADPH  (cytoplasm)

15. Phenilalanine Synthesis
   cho + L-Glutamate → 2-Oxoglutarate + CO2 + phen__L  (cytoplasm)

16. Tyrosine Synthesis
   cho + L-Glutamate + NADP+ → 2-Oxoglutarate + CO2 + H+ + NADPH + L-Tyrosine  (cytoplasm)

17. Glucosamine 6p Synthesis
   D-Fructose 6-phosphate + L-Glutamine ⇌ L-Glutamate + glun6p  (cytoplasm)

18. CTP Synthesis
   ATP + L-Glutamine + UTP C9H11N2O15P3 ⇌ ADP + CTP C9H12N3O14P3 + L-Glutamate  (cytoplasm)

19. CMP Synthesis
   2 ADP + CTP C9H12N3O14P3 ⇌ 2 ATP + CMP C9H12N3O8P  (cytoplasm)

20. dCMP Synthesis
   CMP C9H12N3O8P + H+ + NADPH ⇌ DCMP C9H12N3O7P + NADP+  (cytoplasm)

21. dNMP Synthesis
   0.398 DAMP C10H12N5O6P + 0.187 DCMP C9H12N3O7P + 0.229 DGMP C10H12N5O7P + 0.187 DTMP C10H13N2O8P ⇌ dnmp  (cytoplasm)

22. dNTP Synthesis
   2 ATP + dnmp ⇌ 2 ADP + dntp  (cytoplasm)

23. NMP Synthesis
   0.262 AMP + 0.2 CMP C9H12N3O8P + 0.322 GMP C10H12N5O8P + 0.216 UMP C9H11N2O9P ⇌ nmp  (cytoplasm)

24. NTP Synthesis
   2 ATP + nmp ⇌ 2 ADP + ntp  (cytoplasm)

25. LPS Synthesis
   0.45 ATP + 0.15 Ethanolamine + 0.1 D-Glucose 6-phosphate + 0.1 glun6p + 0.15 h7p + 0.15 3-Deoxy-D-manno-octulosonate 8-phosphate + 0.3 mir__a + 0.05 rha ⇌ 0.45 ADP + Lps c + 0.45 Phosphate  (cytoplasm)

26. AMP Synthesis
   L-Aspartate + ATP + IMP C10H11N4O8P → ADP + AMP + Fumarate  (cytoplasm)

27. GMP Synthesis
   2 ATP + L-Glutamine + IMP C10H11N4O8P + NADP+ → 2 ADP + L-Glutamate + GMP C10H12N5O8P + H+ + NADPH  (cytoplasm)

28. dGMP Synthesis
   GMP C10H12N5O8P + H+ + NADPH ⇌ DGMP C10H12N5O7P + NADP+  (cytoplasm)

29. FTHF Synthesis
   ATP + CO2 + H+ + NADPH + 5,6,7,8-Tetrahydrofolate ⇌ ADP + fthf + NADP+  (cytoplasm)

30. MYTHF Synthesis
   CO2 + 3 H+ + 3 NADPH + 5,6,7,8-Tetrahydrofolate ⇌ mythf + 3 NADP+  (cytoplasm)

31. Metionine Synthesis
   ATP + L-Cysteine + hom + mythf + Succinyl-CoA → ADP + CoA + L-Methionine + Ammonium + Pyruvate + Succinate + 5,6,7,8-Tetrahydrofolate  (cytoplasm)

32. Isovalerate Synthesis
   H+ + NADPH + 2 Pyruvate → aki + CO2 + NADP+  (cytoplasm)

33. Propionate synthesis
   2 H+ + 2 NADH + Pyruvate → H2O + 2 NAD+ + prop  (cytoplasm)

34. METHF Synthesis
   CO2 + 2 H+ + 2 NADPH + 5,6,7,8-Tetrahydrofolate ⇌ 5,10-Methenyltetrahydrofolate + 2 NADP+  (cytoplasm)

35. TMP Synthesis
   ATP + H2O + H+ + 5,10-Methenyltetrahydrofolate + NADPH + UMP C9H11N2O9P → ADP + NADP+ + Phosphate + 5,6,7,8-Tetrahydrofolate + Trimetaphosphate P3O9  (cytoplasm)

36. dTMP Synthesis
   H+ + NADPH + Trimetaphosphate P3O9 ⇌ DTMP C10H13N2O8P + NADP+  (cytoplasm)

37. dTDP dephosporilation
   ADP + DTDP C10H13N2O11P2 ⇌ ATP + DTMP C10H13N2O8P  (cytoplasm)

38. dTTP Synthesis
   2 ATP + DTMP C10H13N2O8P ⇌ 2 ADP + DTTP C10H13N2O14P3  (cytoplasm)

39. Rhamnose Synthesis
   DTTP C10H13N2O14P3 + D-Glucose 6-phosphate + H+ + NADPH ⇌ DTDP C10H13N2O11P2 + NADP+ + 2 Phosphate + rha  (cytoplasm)

40. Cystein Synthesis
   Acetyl-CoA + ATP + 4 H+ + 4 NADPH + L-Serine → Acetate + ADP + CoA + L-Cysteine + 4 NADP+  (cytoplasm)

41. Tryptophane Synthesis
   cho + L-Glutamine + 5-Phospho-alpha-D-ribose 1-diphosphate + L-Serine → CO2 + Glyceraldehyde 3-phosphate + L-Glutamate + Pyruvate + tryp__L  (cytoplasm)

42. Ethanolamine Synthesis
   L-Serine ⇌ CO2 + Ethanolamine  (cytoplasm)

43. Generic Lypid Synthesis
   0.188 Ethanolamine + 0.312 Glycerol + 0.76 oa ⇌ lip  (cytoplasm)

44. IAAld synthesis
   ipa ⇌ CO2 + iaald  (cytoplasm)

45. IAA synthesis
   iaald + NAD+ ⇌ H+ + iaa + NADH  (cytoplasm)

46. Asparagine Synthesis
   L-Aspartate + 2 ATP + Ammonium → 2 ADP + L-Asparagine  (cytoplasm)

47. Homoserine Synthesis
   L-Aspartate + ATP + 2 H+ + 2 NADPH → ADP + hom + 2 NADP+  (cytoplasm)

48. Threonine Synthesis
   ATP + hom → ADP + L-Threonine  (cytoplasm)

49. UMP Synthesis
   L-Aspartate + 2 ATP + L-Glutamine + NADP+ + 5-Phospho-alpha-D-ribose 1-diphosphate → 2 ADP + L-Glutamate + H+ + NADPH + UMP C9H11N2O9P  (cytoplasm)

50. UTP Synthesis
   2 ATP + UMP C9H11N2O9P ⇌ 2 ADP + UTP C9H11N2O15P3  (cytoplasm)

51. UMP phosporilation
   ATP + UMP C9H11N2O9P ⇌ ADP + UDP C9H11N2O12P2  (cytoplasm)

52. Chorismate Synthesis
   ATP + D-Erythrose 4-phosphate + H+ + NADPH + 2 Phosphoenolpyruvate → ADP + cho + NADP+  (cytoplasm)

53. PRPP Synthesis
   2 ATP + Alpha-D-Ribose 5-phosphate → 2 ADP + 5-Phospho-alpha-D-ribose 1-diphosphate  (cytoplasm)

54. Histidine Synthesis
   3 ATP + CO2 + L-Glutamine + Ammonium + 5-Phospho-alpha-D-ribose 1-diphosphate → 3 ADP + 2-Oxoglutarate + L-Histidine  (cytoplasm)

55. Biomass Rxn
   0.00296 ch + 0.01211 DNA + 0.00992 lip + 0.00323 Lps c + 0.09769 prot + 0.02359 RNA c → Biomass: total  (compartment x)

56. Butyrate Formation
   ADP + Butanoyl-CoA + Phosphate ⇌ ATP + buty + CoA  (cytoplasm)

57. Carbohydrate Synthesis
   ATP + D-Glucose 6-phosphate ⇌ ADP + ch  (cytoplasm)

58. Mediator Electrode Interaction
   Electrode Oxidixed + Mediator Reduced ⇌ Electrode Reduced + H+ + Mediator Oxidiced  (extracellular space)

59. Heptose 7 Phosphate Synthesis
   Sedoheptulose 7-phosphate ⇌ h7p  (cytoplasm)

60. KDO Synthesis
   Phosphoenolpyruvate + D-Ribulose 5-phosphate ⇌ 3-Deoxy-D-manno-octulosonate 8-phosphate + Phosphate  (cytoplasm)

61. dAMP Synthesis
   AMP + H+ + NADPH ⇌ DAMP C10H12N5O6P + NADP+  (cytoplasm)

62. Carbon Fixation Hipotetic
   ATP + 2 CO2 + CoA + 4 H+ + 4 NADPH ⇌ Acetyl-CoA + ADP + 4 NADP+ + Phosphate  (cytoplasm)

63. Palmitic Acid Synthesis
   Acetyl-CoA + 14 H+ + 7 Malonyl CoA C24H33N7O19P3S + 14 NADPH ⇌ 7 CO2 + 8 CoA + 6 H2O + 14 NADP+ + Palmitic Acid  (cytoplasm)

64. Organic Acid Synthesis
   0.24 Oleic Acid + 0.76 Palmitic Acid ⇌ oa  (cytoplasm)

65. Oleic Acid Synthesis
   Acetyl-CoA + 16 H+ + 8 Malonyl CoA C24H33N7O19P3S + 16 NADPH ⇌ 8 CO2 + 9 CoA + 7 H2O + 16 NADP+ + Oleic Acid  (cytoplasm)

66. MalonylCoa Synthesis
   Acetyl-CoA + ATP + CO2 ⇌ ADP + Malonyl CoA C24H33N7O19P3S + Phosphate  (cytoplasm)

67. Miristic Acid Synthesis
   Acetyl-CoA + 12 H+ + 6 Malonyl CoA C24H33N7O19P3S + 12 NADPH ⇌ 6 CO2 + 7 CoA + 5 H2O + mir__a + 12 NADP+  (cytoplasm)

68. ATP_deficit
   ADP ⇌ ATP  (cytoplasm)

69. NADH balance
   H+ + NADH ⇌ NAD+  (cytoplasm)

70. NADPH production from NADH
   NADH + NADP+ ⇌ NAD+ + NADPH  (cytoplasm)

71. Carbon Fixation Hipotetic
   ATP + 3 CO2 + 5 H+ + 3 NADH + 2 NADPH → ADP + 3 NAD+ + 2 NADP+ + Phosphate + Pyruvate  (cytoplasm) Closed in the default model.